One subsystem of Bl_obeum_A2162 (cumbof/muODE), a genome-scale metabolic model of an organism or community that the file does not name: 19 reactions and 4 genes.

reaction | equation | compartment | EC | gene rule | PMID
ATP:2'-deoxy-5-hydroxymethylcytidine-5'-diphosphate phosphotransferase | ATP + 2'-Deoxy-5-hydroxymethylcytidine-5'-diphosphate ⇌ ADP + 2'-Deoxy-5-hydroxymethylcytidine-5'-triphosphate | cytosol | 2.7.4.6 | - | -
ATP:UDP phosphotransferase | ATP + UDP ⇌ ADP + UTP | cytosol | 2.7.4.6 | - | -
ATP:GDP phosphotransferase | ATP + GDP ⇌ ADP + GTP | cytosol | 2.7.4.6 | - | -
ATP:nucleoside-diphosphate phosphotransferase | ATP + NDP ⇌ ADP + NTP | cytosol | 2.7.4.6 | - | -
ATP:CDP phosphotransferase | ATP + CDP ⇌ ADP + CTP | cytosol | 2.7.4.6 | - | -
ATP:IDP phosphotransferase | ATP + IDP ⇌ ADP + ITP | cytosol | 2.7.4.6 | - | -
IMP:NAD+ oxidoreductase | H2O + NAD + IMP ⇌ H+ + NADH + XMP | cytosol | 1.1.1.205 | NZ_DS483516_1_75 | -
Xanthosine-5'-phosphate:ammonia ligase (AMP-forming) | ATP + NH3 + XMP → 3 H+ + AMP + PPi + GMP | cytosol | 6.3.5.2 | NZ_DS483518_1_403 | -
ATP:GMP phosphotransferase | H+ + ATP + GMP ⇌ ADP + GDP | cytosol | 2.7.4.8 | NZ_DS483518_1_39 | -
Xanthosine-5'-phosphate:L-glutamine amido-ligase (AMP-forming) | H2O + ATP + L-Glutamine + XMP → 3 H+ + AMP + PPi + L-Glutamate + GMP | cytosol | 6.3.5.2 | NZ_DS483518_1_403 | -
ATP:dADP phosphotransferase | ATP + dADP ⇌ ADP + dATP | cytosol | 2.7.4.6 | - | -
ATP:(d)GMP phosphotransferase | H+ + ATP + dGMP ⇌ ADP + dGDP | cytosol | 2.7.4.12, 2.7.4.13, 2.7.4.9 | NZ_DS483516_1_175 | -
ATP:dGDP phosphotransferase | ATP + dGDP ⇌ ADP + dGTP | cytosol | 2.7.4.6 | - | -
ATP:dTDP phosphotransferase | ATP + dTDP ⇌ ADP + TTP | cytosol | 2.7.4.6 | - | -
ATP:dCDP phosphotransferase | ATP + dCDP ⇌ ADP + dCTP | cytosol | 2.7.4.6 | - | -
ATP:dUDP phosphotransferase | ATP + dUDP ⇌ ADP + dUTP | cytosol | 2.7.4.6 | - | -
ATP:dIDP phosphotransferase | ATP + dIDP ⇌ ADP + dITP | cytosol | 2.7.4.6 | - | -
6-thioinosine 5'-monophosphate:NAD+ oxidoreductase | H2O + NAD + 6-Thioinosine 5'-monophosphate ⇌ H+ + NADH + 6-Thioxanthine 5'-monophosphate | cytosol | 1.1.1.205 | NZ_DS483516_1_75 | -
6-thioxanthine 5'-monophosphate:L-glutamine amido-ligase (AMP-forming) | H2O + ATP + L-Glutamine + 6-Thioxanthine 5'-monophosphate → 3 H+ + AMP + PPi + L-Glutamate + 6-Thioguanosine monophosphate | cytosol | 6.3.5.2 | NZ_DS483518_1_403 | -

Genes: NZ_DS483518_1_39, NZ_DS483516_1_75, NZ_DS483518_1_403, NZ_DS483516_1_175

Subsystem: guanosine ribonucleotides de novo biosynthesis